Fatty acid biosynthesis in Enterococcus faecalis
Subsystem of Enterococcus_faecalis (RamanLab/Metabolic-Modelling-of-the-ISS-Microbiome), a genome-scale metabolic model of Enterococcus faecalis. It holds 20 reactions and 9 genes.
The model file names no subsystems; reactions are grouped by the subsystem or pathway that their identifiers have in BiGG, VMH, KEGG or MetaCyc, so a group may be only a fragment of its pathway.

- ATP + H2CO3 + Holo-[carboxylase] <=> ADP + Phosphate + H+ + Carboxybiotin-carboxyl-carrier protein in the cytosol. biotin-carboxyl-carrier-protein:carbon-dioxide ligase (ADP-forming) (EC 6.3.4.14), encoded by EF2879 and EF3240 and EF2877.
- NADH + 2 H+ + (2E)-Dodecenoyl-[acp] => NAD + Dodecanoyl-ACP in the cytosol. Dodecanoyl-[acyl-carrier protein]:malonyl-CoA C-acyltransferase(decarboxylating, oxoacyl- and enoyl-reducing) (EC 1.3.1.9, 2.3.1.86), encoded by EF0282.
- Dodecanoyl-ACP + Malonyl-acyl-carrierprotein- => CO2 + 3-oxotetradecanoyl-acp + ACP in the cytosol. dodecanoyl-[acyl-carrier-protein]:malonyl-[acyl-carrier-protein] C-acyltransferase (decarboxylating) (EC 2.3.1.85, 2.3.1.41, 2.3.1.180, 2.3.1.179, 2.3.1.86), encoded by EF2885 and EF0283 and EF2880.
- CoA + H+ + hexadecanoyl-acp <=> Palmitoyl-CoA + ACP in the cytosol. [Acyl-carrier-protein] acetyltransferase, encoded by EF2882.
- H+ + Malonyl-CoA + ACP <=> CoA + Malonyl-acyl-carrierprotein- in the cytosol. Malonyl-CoA:[acyl-carrier-protein] S-malonyltransferase (EC 2.3.1.39, 2.3.1.86, 2.3.1.85), encoded by EF2882.
- Butyryl-ACP + Malonyl-acyl-carrierprotein- => CO2 + 3-Oxohexanoyl-[acp] + ACP in the cytosol. butyryl-[acyl-carrier protein]:malonyl-[acyl-carrier-protein] C-acyltransferase (decarboxylating) (EC 2.3.1.85, 2.3.1.41, 2.3.1.180, 2.3.1.179, 2.3.1.86), encoded by EF2885 and EF0283 and EF2880.
- Acetyl-CoA + ACP <=> CoA + Acetyl-ACP in the cytosol. acetyl-CoA:[acyl-carrier-protein] S-acetyltransferase (EC 2.3.1.85, 2.3.1.180, 2.3.1.179, 2.3.1.86, 2.3.1.38), encoded by EF2885 and EF0283 and EF2880.
- Malonyl-acyl-carrierprotein- + Acetyl-ACP => CO2 + Acetoacetyl-ACP + ACP in the cytosol. Acyl-[acyl-carrier-protein]:malonyl-[acyl-carrier-protein] C-acyltransferase (decarboxylating) (EC 2.3.1.85, 2.3.1.41, 2.3.1.180, 2.3.1.179, 2.3.1.86), encoded by EF2885 and EF0283 and EF2880.
- H+ + Hexanoyl-ACP + Malonyl-acyl-carrierprotein- => CO2 + 3-oxooctanoyl-acp + ACP in the cytosol. hexanoyl-[acyl-carrier protein]:malonyl-[acyl-carrier-protein] C-acyltransferase (decarboxylating) (EC 2.3.1.85, 2.3.1.41, 2.3.1.180, 2.3.1.179, 2.3.1.86), encoded by EF2885 and EF0283 and EF2880.
- Decanoyl-ACP + Malonyl-acyl-carrierprotein- => CO2 + 3-oxododecanoyl-acp + ACP in the cytosol. Decanoyl-[acyl-carrier protein]:malonyl-[acyl-carrier-protein] C-acyltransferase (decarboxylating) (EC 2.3.1.85, 2.3.1.41, 2.3.1.180, 2.3.1.179, 2.3.1.86), encoded by EF2885 and EF0283 and EF2880.
- Myristoyl-ACP + Malonyl-acyl-carrierprotein- => CO2 + 3-oxohexadecanoyl-acp + ACP in the cytosol. Tetradecanoyl-[acyl-carrier protein]:malonyl-[acyl-carrier-protein] C-acyltransferase (decarboxylating) (EC 2.3.1.85, 2.3.1.41, 2.3.1.180, 2.3.1.179, 2.3.1.86), encoded by EF2885 and EF0283 and EF2880.
- Octanoyl-ACP + Malonyl-acyl-carrierprotein- => CO2 + 3-oxodecanoyl-acp + ACP in the cytosol. Octanoyl-[acyl-carrier protein]:malonyl-[acyl-carrier-protein] C-acyltransferase (decarboxylating) (EC 2.3.1.85, 2.3.1.41, 2.3.1.180, 2.3.1.179, 2.3.1.86), encoded by EF2885 and EF0283 and EF2880.
- NADH + 2 H+ + (2E)-Decenoyl-[acp] => NAD + Decanoyl-ACP in the cytosol. Decanoyl-[acyl-carrier protein]:malonyl-CoA C-acyltransferase(decarboxylating, oxoacyl- and enoyl-reducing) (EC 1.3.1.9, 2.3.1.86), encoded by EF0282.
- NADH + 2 H+ + But-2-enoyl-[acyl-carrier protein] => NAD + Butyryl-ACP in the cytosol. Butyryl-[acyl-carrier protein]:malonyl-CoA C-acyltransferase(decarboxylating, oxoacyl- and enoyl-reducing) (EC 1.3.1.9, 2.3.1.86), encoded by EF0282.
- NADH + H+ + (2E)-Octadecenoyl-[acp] <=> NAD + Stearoyl-[acyl-carrier protein] in the cytosol. rxn07579 (EC 1.3.1.9, 1.3.1.-), encoded by EF0282.
- NADH + H+ + (2E)-Octenoyl-[acp] => NAD + Octanoyl-ACP in the cytosol. Octanoyl-[acyl-carrier protein]:malonyl-CoA C-acyltransferase(decarboxylating, oxoacyl- and enoyl-reducing) (EC 1.3.1.9, 2.3.1.86), encoded by EF0282.
- ATP + Acetyl-CoA + H2CO3 <=> ADP + Phosphate + H+ + Malonyl-CoA in the cytosol. Acetyl-CoA:carbon-dioxide ligase (ADP-forming) (EC 6.4.1.2), encoded by EF3325.
- NADH + H+ + (2E)-Hexadecenoyl-[acp] => NAD + hexadecanoyl-acp in the cytosol. Hexadecanoyl-[acyl-carrier protein]:malonyl-CoA C-acyltransferase(decarboxylating, oxoacyl- and enoyl-reducing) (EC 1.3.1.9, 2.3.1.86), encoded by EF0282.
- NADH + 2 H+ + (2E)-Tetradecenoyl-[acp] => NAD + Myristoyl-ACP in the cytosol. Tetradecanoyl-[acyl-carrier protein]:malonyl-CoA C-acyltransferase(decarboxylating, oxoacyl- and enoyl-reducing) (EC 1.3.1.9, 2.3.1.86), encoded by EF0282.
- NADH + H+ + (2E)-Hexenoyl-[acp] => NAD + Hexanoyl-ACP in the cytosol. Hexanoyl-[acyl-carrier protein]:malonyl-CoA C-acyltransferase(decarboxylating, oxoacyl- and enoyl-reducing) (EC 1.3.1.9, 2.3.1.86), encoded by EF0282.